Reactions with no subsystem in an organism or community that the file does not name (part 66 of 106)
Subsystem of modelKMX_Humantransferin (edkerk/pcSecYeastSpecies), a genome-scale metabolic model of an organism or community that the file does not name. It holds 17128 reactions and 738 genes.

14775. r_KLMA_80406_subunit_degradation
   496 ATP + 496 H2O + KLMA 80406 subunit => 496 H+ + 496 ADP + 496 phosphate + 19 L-glycine + 30 L-serine + 24 L-glutamate + 14 L-glutamine + 26 L-aspartate + 29 L-alanine + 15 L-asparagine + 16 L-arginine + 23 L-threonine + 2 L-cysteine + 4 L-tryptophan + 5 L-methionine + 40 L-leucine + 26 L-valine + 24 L-isoleucine + 24 L-lysine + 15 L-proline + 15 L-histidine + 17 L-phenylalanine + 15 L-tyrosine  (cytoplasm)

14776. KLMA_80411_Post_translation_PSTA_sec_RAC_complex
   KLMA 80411 peptide => KLMA 80411 translocate 1  (cytoplasm)

14777. KLMA_80411_Post_translation_PSTA_sec_Ssa1_Ydj1_Snl1_complex
   ATP + H2O + KLMA 80411 translocate 1 => H+ + ADP + phosphate + KLMA 80411 translocate 2  (cytoplasm)

14778. KLMA_80411_Post_translation_PSTA_sec_SEC61SEC63C_complex
   KLMA 80411 translocate 2 => KLMA 80411 translocate 3  (cytoplasm)

14779. KLMA_80412 folding into c
   KLMA 80412 peptide => KLMA 80412 folding  (cytoplasm)

14780. KLMA_80412 Misfolding
   KLMA 80412 folding => KLMA 80412 misfolding  (cytoplasm)

14781. KLMA_80412 Misfolding
   KLMA 80412 misfolding => KLMA 80412 subunit  (cytoplasm)

14782. r_KLMA_80412_subunit_degradation
   868 ATP + 868 H2O + KLMA 80412 subunit => 868 H+ + 868 ADP + 868 phosphate + 50 L-glycine + 56 L-serine + 45 L-glutamate + 21 L-glutamine + 38 L-aspartate + 55 L-alanine + 25 L-asparagine + 28 L-arginine + 46 L-threonine + 12 L-cysteine + 15 L-tryptophan + 15 L-methionine + 52 L-leucine + 52 L-valine + 34 L-isoleucine + 43 L-lysine + 29 L-proline + 8 L-histidine + 23 L-phenylalanine + 22 L-tyrosine  (cytoplasm)

14783. KLMA_80415 signal peptide recognition
   KLMA 80415 peptide => KLMA 80415 translocate 1  (cytoplasm)

14784. KLMA_80415 signal peptide recognition
   KLMA 80415 translocate 1 => KLMA 80415 translocate 2  (cytoplasm)

14785. Biding of KLMA_80415-SRPC-SRC to the translocator SEC61C SRCPC and SRC dissociation
   2 H2O + 2 GTP + KLMA 80415 translocate 2 => H+ + 2 phosphate + 2 GDP + KLMA 80415 translocate 3  (cytoplasm)

14786. Biding of KLMA_80415-SRPC-SRC to the translocator SEC61C alternative SRCPC and SRC dissociation
   2 H2O + 2 GTP + KLMA 80415 translocate 2 => H+ + 2 phosphate + 2 GDP + KLMA 80415 translocate 3  (cytoplasm)

14787. KLMA_80416_Post_translation_PSTA_sec_RAC_complex
   KLMA 80416 peptide => KLMA 80416 translocate 1  (cytoplasm)

14788. KLMA_80416_Post_translation_PSTA_sec_Ssa1_Ydj1_Snl1_complex
   ATP + H2O + KLMA 80416 translocate 1 => H+ + ADP + phosphate + KLMA 80416 translocate 2  (cytoplasm)

14789. KLMA_80416_Post_translation_PSTA_sec_SEC61SEC63C_complex
   KLMA 80416 translocate 2 => KLMA 80416 translocate 3  (cytoplasm)

14790. KLMA_80427_Post_translation_PSTA_sec_RAC_complex
   KLMA 80427 peptide => KLMA 80427 translocate 1  (cytoplasm)

14791. KLMA_80427_Post_translation_PSTA_sec_Ssa1_Ydj1_Snl1_complex
   ATP + H2O + KLMA 80427 translocate 1 => H+ + ADP + phosphate + KLMA 80427 translocate 2  (cytoplasm)

14792. KLMA_80427_Post_translation_PSTA_sec_SEC61SEC63C_complex
   KLMA 80427 translocate 2 => KLMA 80427 translocate 3  (cytoplasm)

14793. KLMA_90002 signal peptide recognition
   KLMA 90002 peptide => KLMA 90002 translocate 1  (cytoplasm)

14794. KLMA_90002 signal peptide recognition
   KLMA 90002 translocate 1 => KLMA 90002 translocate 2  (cytoplasm)

14795. Biding of KLMA_90002-SRPC-SRC to the translocator SEC61C SRCPC and SRC dissociation
   2 H2O + 2 GTP + KLMA 90002 translocate 2 => H+ + 2 phosphate + 2 GDP + KLMA 90002 translocate 3  (cytoplasm)

14796. Biding of KLMA_90002-SRPC-SRC to the translocator SEC61C alternative SRCPC and SRC dissociation
   2 H2O + 2 GTP + KLMA 90002 translocate 2 => H+ + 2 phosphate + 2 GDP + KLMA 90002 translocate 3  (cytoplasm)

14797. KLMA_90003 signal peptide recognition
   KLMA 90003 peptide => KLMA 90003 translocate 1  (cytoplasm)

14798. KLMA_90003 signal peptide recognition
   KLMA 90003 translocate 1 => KLMA 90003 translocate 2  (cytoplasm)

14799. Biding of KLMA_90003-SRPC-SRC to the translocator SEC61C SRCPC and SRC dissociation
   2 H2O + 2 GTP + KLMA 90003 translocate 2 => H+ + 2 phosphate + 2 GDP + KLMA 90003 translocate 3  (cytoplasm)

14800. Biding of KLMA_90003-SRPC-SRC to the translocator SEC61C alternative SRCPC and SRC dissociation
   2 H2O + 2 GTP + KLMA 90003 translocate 2 => H+ + 2 phosphate + 2 GDP + KLMA 90003 translocate 3  (cytoplasm)

14801. KLMA_90009 signal peptide recognition
   KLMA 90009 peptide => KLMA 90009 translocate 1  (cytoplasm)

14802. KLMA_90009 signal peptide recognition
   KLMA 90009 translocate 1 => KLMA 90009 translocate 2  (cytoplasm)

14803. Biding of KLMA_90009-SRPC-SRC to the translocator SEC61C SRCPC and SRC dissociation
   2 H2O + 2 GTP + KLMA 90009 translocate 2 => H+ + 2 phosphate + 2 GDP + KLMA 90009 translocate 3  (cytoplasm)

14804. Biding of KLMA_90009-SRPC-SRC to the translocator SEC61C alternative SRCPC and SRC dissociation
   2 H2O + 2 GTP + KLMA 90009 translocate 2 => H+ + 2 phosphate + 2 GDP + KLMA 90009 translocate 3  (cytoplasm)

14805. KLMA_90010 signal peptide recognition
   KLMA 90010 peptide => KLMA 90010 translocate 1  (cytoplasm)

14806. KLMA_90010 signal peptide recognition
   KLMA 90010 translocate 1 => KLMA 90010 translocate 2  (cytoplasm)

14807. Biding of KLMA_90010-SRPC-SRC to the translocator SEC61C SRCPC and SRC dissociation
   2 H2O + 2 GTP + KLMA 90010 translocate 2 => H+ + 2 phosphate + 2 GDP + KLMA 90010 translocate 3  (cytoplasm)

14808. Biding of KLMA_90010-SRPC-SRC to the translocator SEC61C alternative SRCPC and SRC dissociation
   2 H2O + 2 GTP + KLMA 90010 translocate 2 => H+ + 2 phosphate + 2 GDP + KLMA 90010 translocate 3  (cytoplasm)

14809. KLMA_90011 signal peptide recognition
   KLMA 90011 peptide => KLMA 90011 translocate 1  (cytoplasm)

14810. KLMA_90011 signal peptide recognition
   KLMA 90011 translocate 1 => KLMA 90011 translocate 2  (cytoplasm)

14811. Biding of KLMA_90011-SRPC-SRC to the translocator SEC61C SRCPC and SRC dissociation
   2 H2O + 2 GTP + KLMA 90011 translocate 2 => H+ + 2 phosphate + 2 GDP + KLMA 90011 translocate 3  (cytoplasm)

14812. Biding of KLMA_90011-SRPC-SRC to the translocator SEC61C alternative SRCPC and SRC dissociation
   2 H2O + 2 GTP + KLMA 90011 translocate 2 => H+ + 2 phosphate + 2 GDP + KLMA 90011 translocate 3  (cytoplasm)

14813. KLMA_90012 signal peptide recognition
   KLMA 90012 peptide => KLMA 90012 translocate 1  (cytoplasm)

14814. KLMA_90012 signal peptide recognition
   KLMA 90012 translocate 1 => KLMA 90012 translocate 2  (cytoplasm)

14815. Biding of KLMA_90012-SRPC-SRC to the translocator SEC61C SRCPC and SRC dissociation
   2 H2O + 2 GTP + KLMA 90012 translocate 2 => H+ + 2 phosphate + 2 GDP + KLMA 90012 translocate 3  (cytoplasm)

14816. Biding of KLMA_90012-SRPC-SRC to the translocator SEC61C alternative SRCPC and SRC dissociation
   2 H2O + 2 GTP + KLMA 90012 translocate 2 => H+ + 2 phosphate + 2 GDP + KLMA 90012 translocate 3  (cytoplasm)

14817. r_KLMA_10437_peptide_translation
   741 ATP + 1482 H2O + 741 GTP + 26 Val-tRNA(Val) + 24 Ile-tRNA(Ile) + 34 Leu-tRNA(Leu) + 5 Trp-tRNA(Trp) + 5 Met-tRNA(Met) + 3 Cys-tRNA(Cys) + 6 His-tRNA(His) + 21 Tyr-tRNA(Tyr) + 19 Ala-tRNA(Ala) + 11 Asn-tRNA(Asn) + 11 Gln-tRNA(Gln) + 31 Gly-tRNA(Gly) + 29 Lys-tRNA(Lys) + 15 Phe-tRNA(Phe) + 19 Pro-tRNA(Pro) + 28 Ser-tRNA(Ser) + 20 Thr-tRNA(Thr) + 22 Asp-tRNA(Asp) + 18 s_0428 + 23 s_0748 => 1482 H+ + 741 ADP + 1482 phosphate + 741 GDP + 26 tRNA(Val), cytoplasmic + 24 tRNA(Ile), cytoplasmic + 34 tRNA(Leu), cytoplasmic + 5 tRNA(Trp), cytoplasmic + 5 tRNA(Met), cytoplasmic + 3 tRNA(Cys), cytoplasmic + 6 tRNA(His), cytoplasmic + 21 tRNA(Tyr), cytoplasmic + 19 tRNA(Ala), cytoplasmic + 11 tRNA(Asn), cytoplasmic + 11 tRNA(Gln), cytoplasmic + 31 tRNA(Gly), cytoplasmic + 29 tRNA(Lys), cytoplasmic + 15 tRNA(Phe), cytoplasmic + 19 tRNA(Pro), cytoplasmic + 28 tRNA(Ser), cytoplasmic + 20 tRNA(Thr), cytoplasmic + 22 tRNA(Asp), cytoplasmic + KLMA 10437 peptide + 18 s_1583 + 23 s_1591  (cytoplasm)

14818. r_KLMA_10439_peptide_translation
   1085 ATP + 2170 H2O + 1085 GTP + 28 Val-tRNA(Val) + 33 Ile-tRNA(Ile) + 51 Leu-tRNA(Leu) + 6 Trp-tRNA(Trp) + 13 Met-tRNA(Met) + 5 Cys-tRNA(Cys) + 12 His-tRNA(His) + 25 Tyr-tRNA(Tyr) + 21 Ala-tRNA(Ala) + 38 Asn-tRNA(Asn) + 16 Gln-tRNA(Gln) + 35 Gly-tRNA(Gly) + 52 Lys-tRNA(Lys) + 29 Phe-tRNA(Phe) + 21 Pro-tRNA(Pro) + 48 Ser-tRNA(Ser) + 28 Thr-tRNA(Thr) + 28 Asp-tRNA(Asp) + 24 s_0428 + 29 s_0748 => 2170 H+ + 1085 ADP + 2170 phosphate + 1085 GDP + 28 tRNA(Val), cytoplasmic + 33 tRNA(Ile), cytoplasmic + 51 tRNA(Leu), cytoplasmic + 6 tRNA(Trp), cytoplasmic + 13 tRNA(Met), cytoplasmic + 5 tRNA(Cys), cytoplasmic + 12 tRNA(His), cytoplasmic + 25 tRNA(Tyr), cytoplasmic + 21 tRNA(Ala), cytoplasmic + 38 tRNA(Asn), cytoplasmic + 16 tRNA(Gln), cytoplasmic + 35 tRNA(Gly), cytoplasmic + 52 tRNA(Lys), cytoplasmic + 29 tRNA(Phe), cytoplasmic + 21 tRNA(Pro), cytoplasmic + 48 tRNA(Ser), cytoplasmic + 28 tRNA(Thr), cytoplasmic + 28 tRNA(Asp), cytoplasmic + KLMA 10439 peptide + 24 s_1583 + 29 s_1591  (cytoplasm)

14819. r_KLMA_10458_peptide_translation
   809 ATP + 1618 H2O + 809 GTP + 22 Val-tRNA(Val) + 25 Ile-tRNA(Ile) + 27 Leu-tRNA(Leu) + 8 Trp-tRNA(Trp) + 7 Met-tRNA(Met) + 4 His-tRNA(His) + 25 Tyr-tRNA(Tyr) + 30 Ala-tRNA(Ala) + 23 Asn-tRNA(Asn) + 12 Gln-tRNA(Gln) + 33 Gly-tRNA(Gly) + 33 Lys-tRNA(Lys) + 17 Phe-tRNA(Phe) + 24 Pro-tRNA(Pro) + 17 Ser-tRNA(Ser) + 21 Thr-tRNA(Thr) + 20 Asp-tRNA(Asp) + 21 s_0428 + 35 s_0748 => 1618 H+ + 809 ADP + 1618 phosphate + 809 GDP + 22 tRNA(Val), cytoplasmic + 25 tRNA(Ile), cytoplasmic + 27 tRNA(Leu), cytoplasmic + 8 tRNA(Trp), cytoplasmic + 7 tRNA(Met), cytoplasmic + 4 tRNA(His), cytoplasmic + 25 tRNA(Tyr), cytoplasmic + 30 tRNA(Ala), cytoplasmic + 23 tRNA(Asn), cytoplasmic + 12 tRNA(Gln), cytoplasmic + 33 tRNA(Gly), cytoplasmic + 33 tRNA(Lys), cytoplasmic + 17 tRNA(Phe), cytoplasmic + 24 tRNA(Pro), cytoplasmic + 17 tRNA(Ser), cytoplasmic + 21 tRNA(Thr), cytoplasmic + 20 tRNA(Asp), cytoplasmic + KLMA 10458 peptide + 21 s_1583 + 35 s_1591  (cytoplasm)

14820. r_KLMA_10462_peptide_translation
   877 ATP + 1754 H2O + 877 GTP + 32 Val-tRNA(Val) + 22 Ile-tRNA(Ile) + 45 Leu-tRNA(Leu) + 5 Trp-tRNA(Trp) + 8 Met-tRNA(Met) + Cys-tRNA(Cys) + 8 His-tRNA(His) + 11 Tyr-tRNA(Tyr) + 55 Ala-tRNA(Ala) + 22 Asn-tRNA(Asn) + 11 Gln-tRNA(Gln) + 36 Gly-tRNA(Gly) + 36 Lys-tRNA(Lys) + 13 Phe-tRNA(Phe) + 15 Pro-tRNA(Pro) + 32 Ser-tRNA(Ser) + 19 Thr-tRNA(Thr) + 26 Asp-tRNA(Asp) + 12 s_0428 + 29 s_0748 => 1754 H+ + 877 ADP + 1754 phosphate + 877 GDP + 32 tRNA(Val), cytoplasmic + 22 tRNA(Ile), cytoplasmic + 45 tRNA(Leu), cytoplasmic + 5 tRNA(Trp), cytoplasmic + 8 tRNA(Met), cytoplasmic + tRNA(Cys), cytoplasmic + 8 tRNA(His), cytoplasmic + 11 tRNA(Tyr), cytoplasmic + 55 tRNA(Ala), cytoplasmic + 22 tRNA(Asn), cytoplasmic + 11 tRNA(Gln), cytoplasmic + 36 tRNA(Gly), cytoplasmic + 36 tRNA(Lys), cytoplasmic + 13 tRNA(Phe), cytoplasmic + 15 tRNA(Pro), cytoplasmic + 32 tRNA(Ser), cytoplasmic + 19 tRNA(Thr), cytoplasmic + 26 tRNA(Asp), cytoplasmic + KLMA 10462 peptide + 12 s_1583 + 29 s_1591  (cytoplasm)

14821. r_KLMA_10464_peptide_translation
   851 ATP + 1702 H2O + 851 GTP + 36 Val-tRNA(Val) + 24 Ile-tRNA(Ile) + 34 Leu-tRNA(Leu) + 10 Trp-tRNA(Trp) + 4 Met-tRNA(Met) + 4 Cys-tRNA(Cys) + 10 His-tRNA(His) + 20 Tyr-tRNA(Tyr) + 33 Ala-tRNA(Ala) + 20 Asn-tRNA(Asn) + 25 Gln-tRNA(Gln) + 28 Gly-tRNA(Gly) + 20 Lys-tRNA(Lys) + 16 Phe-tRNA(Phe) + 25 Pro-tRNA(Pro) + 26 Ser-tRNA(Ser) + 24 Thr-tRNA(Thr) + 24 Asp-tRNA(Asp) + 18 s_0428 + 24 s_0748 => 1702 H+ + 851 ADP + 1702 phosphate + 851 GDP + 36 tRNA(Val), cytoplasmic + 24 tRNA(Ile), cytoplasmic + 34 tRNA(Leu), cytoplasmic + 10 tRNA(Trp), cytoplasmic + 4 tRNA(Met), cytoplasmic + 4 tRNA(Cys), cytoplasmic + 10 tRNA(His), cytoplasmic + 20 tRNA(Tyr), cytoplasmic + 33 tRNA(Ala), cytoplasmic + 20 tRNA(Asn), cytoplasmic + 25 tRNA(Gln), cytoplasmic + 28 tRNA(Gly), cytoplasmic + 20 tRNA(Lys), cytoplasmic + 16 tRNA(Phe), cytoplasmic + 25 tRNA(Pro), cytoplasmic + 26 tRNA(Ser), cytoplasmic + 24 tRNA(Thr), cytoplasmic + 24 tRNA(Asp), cytoplasmic + KLMA 10464 peptide + 18 s_1583 + 24 s_1591  (cytoplasm)

14822. r_KLMA_10468_peptide_translation
   987 ATP + 1974 H2O + 987 GTP + 30 Val-tRNA(Val) + 36 Ile-tRNA(Ile) + 44 Leu-tRNA(Leu) + 8 Trp-tRNA(Trp) + 10 Met-tRNA(Met) + 5 Cys-tRNA(Cys) + 11 His-tRNA(His) + 15 Tyr-tRNA(Tyr) + 50 Ala-tRNA(Ala) + 20 Asn-tRNA(Asn) + 15 Gln-tRNA(Gln) + 53 Gly-tRNA(Gly) + 32 Lys-tRNA(Lys) + 20 Phe-tRNA(Phe) + 21 Pro-tRNA(Pro) + 27 Ser-tRNA(Ser) + 18 Thr-tRNA(Thr) + 29 Asp-tRNA(Asp) + 20 s_0428 + 29 s_0748 => 1974 H+ + 987 ADP + 1974 phosphate + 987 GDP + 30 tRNA(Val), cytoplasmic + 36 tRNA(Ile), cytoplasmic + 44 tRNA(Leu), cytoplasmic + 8 tRNA(Trp), cytoplasmic + 10 tRNA(Met), cytoplasmic + 5 tRNA(Cys), cytoplasmic + 11 tRNA(His), cytoplasmic + 15 tRNA(Tyr), cytoplasmic + 50 tRNA(Ala), cytoplasmic + 20 tRNA(Asn), cytoplasmic + 15 tRNA(Gln), cytoplasmic + 53 tRNA(Gly), cytoplasmic + 32 tRNA(Lys), cytoplasmic + 20 tRNA(Phe), cytoplasmic + 21 tRNA(Pro), cytoplasmic + 27 tRNA(Ser), cytoplasmic + 18 tRNA(Thr), cytoplasmic + 29 tRNA(Asp), cytoplasmic + KLMA 10468 peptide + 20 s_1583 + 29 s_1591  (cytoplasm)

14823. r_KLMA_10475_peptide_translation
   1019 ATP + 2038 H2O + 1019 GTP + 41 Val-tRNA(Val) + 39 Ile-tRNA(Ile) + 51 Leu-tRNA(Leu) + 9 Trp-tRNA(Trp) + 20 Met-tRNA(Met) + 15 Cys-tRNA(Cys) + 6 His-tRNA(His) + 25 Tyr-tRNA(Tyr) + 32 Ala-tRNA(Ala) + 24 Asn-tRNA(Asn) + 11 Gln-tRNA(Gln) + 42 Gly-tRNA(Gly) + 25 Lys-tRNA(Lys) + 31 Phe-tRNA(Phe) + 16 Pro-tRNA(Pro) + 43 Ser-tRNA(Ser) + 22 Thr-tRNA(Thr) + 15 Asp-tRNA(Asp) + 16 s_0428 + 26 s_0748 => 2038 H+ + 1019 ADP + 2038 phosphate + 1019 GDP + 41 tRNA(Val), cytoplasmic + 39 tRNA(Ile), cytoplasmic + 51 tRNA(Leu), cytoplasmic + 9 tRNA(Trp), cytoplasmic + 20 tRNA(Met), cytoplasmic + 15 tRNA(Cys), cytoplasmic + 6 tRNA(His), cytoplasmic + 25 tRNA(Tyr), cytoplasmic + 32 tRNA(Ala), cytoplasmic + 24 tRNA(Asn), cytoplasmic + 11 tRNA(Gln), cytoplasmic + 42 tRNA(Gly), cytoplasmic + 25 tRNA(Lys), cytoplasmic + 31 tRNA(Phe), cytoplasmic + 16 tRNA(Pro), cytoplasmic + 43 tRNA(Ser), cytoplasmic + 22 tRNA(Thr), cytoplasmic + 15 tRNA(Asp), cytoplasmic + KLMA 10475 peptide + 16 s_1583 + 26 s_1591  (cytoplasm)

14824. r_KLMA_10481_peptide_translation
   833 ATP + 1666 H2O + 833 GTP + 30 Val-tRNA(Val) + 22 Ile-tRNA(Ile) + 43 Leu-tRNA(Leu) + 3 Trp-tRNA(Trp) + 12 Met-tRNA(Met) + 3 Cys-tRNA(Cys) + 8 His-tRNA(His) + 18 Tyr-tRNA(Tyr) + 17 Ala-tRNA(Ala) + 19 Asn-tRNA(Asn) + 20 Gln-tRNA(Gln) + 23 Gly-tRNA(Gly) + 20 Lys-tRNA(Lys) + 23 Phe-tRNA(Phe) + 18 Pro-tRNA(Pro) + 42 Ser-tRNA(Ser) + 21 Thr-tRNA(Thr) + 35 Asp-tRNA(Asp) + 18 s_0428 + 21 s_0748 => 1666 H+ + 833 ADP + 1666 phosphate + 833 GDP + 30 tRNA(Val), cytoplasmic + 22 tRNA(Ile), cytoplasmic + 43 tRNA(Leu), cytoplasmic + 3 tRNA(Trp), cytoplasmic + 12 tRNA(Met), cytoplasmic + 3 tRNA(Cys), cytoplasmic + 8 tRNA(His), cytoplasmic + 18 tRNA(Tyr), cytoplasmic + 17 tRNA(Ala), cytoplasmic + 19 tRNA(Asn), cytoplasmic + 20 tRNA(Gln), cytoplasmic + 23 tRNA(Gly), cytoplasmic + 20 tRNA(Lys), cytoplasmic + 23 tRNA(Phe), cytoplasmic + 18 tRNA(Pro), cytoplasmic + 42 tRNA(Ser), cytoplasmic + 21 tRNA(Thr), cytoplasmic + 35 tRNA(Asp), cytoplasmic + KLMA 10481 peptide + 18 s_1583 + 21 s_1591  (cytoplasm)

14825. r_KLMA_10483_peptide_translation
   1509 ATP + 3018 H2O + 1509 GTP + 50 Val-tRNA(Val) + 37 Ile-tRNA(Ile) + 71 Leu-tRNA(Leu) + 13 Trp-tRNA(Trp) + 10 Met-tRNA(Met) + 10 Cys-tRNA(Cys) + 17 His-tRNA(His) + 37 Tyr-tRNA(Tyr) + 54 Ala-tRNA(Ala) + 44 Asn-tRNA(Asn) + 28 Gln-tRNA(Gln) + 41 Gly-tRNA(Gly) + 53 Lys-tRNA(Lys) + 29 Phe-tRNA(Phe) + 31 Pro-tRNA(Pro) + 60 Ser-tRNA(Ser) + 39 Thr-tRNA(Thr) + 44 Asp-tRNA(Asp) + 30 s_0428 + 56 s_0748 => 3018 H+ + 1509 ADP + 3018 phosphate + 1509 GDP + 50 tRNA(Val), cytoplasmic + 37 tRNA(Ile), cytoplasmic + 71 tRNA(Leu), cytoplasmic + 13 tRNA(Trp), cytoplasmic + 10 tRNA(Met), cytoplasmic + 10 tRNA(Cys), cytoplasmic + 17 tRNA(His), cytoplasmic + 37 tRNA(Tyr), cytoplasmic + 54 tRNA(Ala), cytoplasmic + 44 tRNA(Asn), cytoplasmic + 28 tRNA(Gln), cytoplasmic + 41 tRNA(Gly), cytoplasmic + 53 tRNA(Lys), cytoplasmic + 29 tRNA(Phe), cytoplasmic + 31 tRNA(Pro), cytoplasmic + 60 tRNA(Ser), cytoplasmic + 39 tRNA(Thr), cytoplasmic + 44 tRNA(Asp), cytoplasmic + KLMA 10483 peptide + 30 s_1583 + 56 s_1591  (cytoplasm)

14826. r_KLMA_10488_peptide_translation
   493 ATP + 986 H2O + 493 GTP + 18 Val-tRNA(Val) + 15 Ile-tRNA(Ile) + 24 Leu-tRNA(Leu) + Trp-tRNA(Trp) + 9 Met-tRNA(Met) + 3 Cys-tRNA(Cys) + 7 His-tRNA(His) + 6 Tyr-tRNA(Tyr) + 16 Ala-tRNA(Ala) + 7 Asn-tRNA(Asn) + 9 Gln-tRNA(Gln) + 13 Gly-tRNA(Gly) + 16 Lys-tRNA(Lys) + 8 Phe-tRNA(Phe) + 10 Pro-tRNA(Pro) + 17 Ser-tRNA(Ser) + 12 Thr-tRNA(Thr) + 13 Asp-tRNA(Asp) + 19 s_0428 + 23 s_0748 => 986 H+ + 493 ADP + 986 phosphate + 493 GDP + 18 tRNA(Val), cytoplasmic + 15 tRNA(Ile), cytoplasmic + 24 tRNA(Leu), cytoplasmic + tRNA(Trp), cytoplasmic + 9 tRNA(Met), cytoplasmic + 3 tRNA(Cys), cytoplasmic + 7 tRNA(His), cytoplasmic + 6 tRNA(Tyr), cytoplasmic + 16 tRNA(Ala), cytoplasmic + 7 tRNA(Asn), cytoplasmic + 9 tRNA(Gln), cytoplasmic + 13 tRNA(Gly), cytoplasmic + 16 tRNA(Lys), cytoplasmic + 8 tRNA(Phe), cytoplasmic + 10 tRNA(Pro), cytoplasmic + 17 tRNA(Ser), cytoplasmic + 12 tRNA(Thr), cytoplasmic + 13 tRNA(Asp), cytoplasmic + KLMA 10488 peptide + 19 s_1583 + 23 s_1591  (cytoplasm)

14827. r_KLMA_10493_peptide_translation
   933 ATP + 1866 H2O + 933 GTP + 31 Val-tRNA(Val) + 35 Ile-tRNA(Ile) + 37 Leu-tRNA(Leu) + 9 Met-tRNA(Met) + 5 Cys-tRNA(Cys) + 11 His-tRNA(His) + 17 Tyr-tRNA(Tyr) + 34 Ala-tRNA(Ala) + 26 Asn-tRNA(Asn) + 13 Gln-tRNA(Gln) + 33 Gly-tRNA(Gly) + 28 Lys-tRNA(Lys) + 22 Phe-tRNA(Phe) + 23 Pro-tRNA(Pro) + 46 Ser-tRNA(Ser) + 26 Thr-tRNA(Thr) + 26 Asp-tRNA(Asp) + 17 s_0428 + 27 s_0748 => 1866 H+ + 933 ADP + 1866 phosphate + 933 GDP + 31 tRNA(Val), cytoplasmic + 35 tRNA(Ile), cytoplasmic + 37 tRNA(Leu), cytoplasmic + 9 tRNA(Met), cytoplasmic + 5 tRNA(Cys), cytoplasmic + 11 tRNA(His), cytoplasmic + 17 tRNA(Tyr), cytoplasmic + 34 tRNA(Ala), cytoplasmic + 26 tRNA(Asn), cytoplasmic + 13 tRNA(Gln), cytoplasmic + 33 tRNA(Gly), cytoplasmic + 28 tRNA(Lys), cytoplasmic + 22 tRNA(Phe), cytoplasmic + 23 tRNA(Pro), cytoplasmic + 46 tRNA(Ser), cytoplasmic + 26 tRNA(Thr), cytoplasmic + 26 tRNA(Asp), cytoplasmic + KLMA 10493 peptide + 17 s_1583 + 27 s_1591  (cytoplasm)

14828. r_KLMA_10498_peptide_translation
   1109 ATP + 2218 H2O + 1109 GTP + 46 Val-tRNA(Val) + 39 Ile-tRNA(Ile) + 48 Leu-tRNA(Leu) + 5 Trp-tRNA(Trp) + 9 Met-tRNA(Met) + 9 Cys-tRNA(Cys) + 14 His-tRNA(His) + 25 Tyr-tRNA(Tyr) + 43 Ala-tRNA(Ala) + 23 Asn-tRNA(Asn) + 25 Gln-tRNA(Gln) + 26 Gly-tRNA(Gly) + 32 Lys-tRNA(Lys) + 25 Phe-tRNA(Phe) + 26 Pro-tRNA(Pro) + 44 Ser-tRNA(Ser) + 24 Thr-tRNA(Thr) + 32 Asp-tRNA(Asp) + 21 s_0428 + 38 s_0748 => 2218 H+ + 1109 ADP + 2218 phosphate + 1109 GDP + 46 tRNA(Val), cytoplasmic + 39 tRNA(Ile), cytoplasmic + 48 tRNA(Leu), cytoplasmic + 5 tRNA(Trp), cytoplasmic + 9 tRNA(Met), cytoplasmic + 9 tRNA(Cys), cytoplasmic + 14 tRNA(His), cytoplasmic + 25 tRNA(Tyr), cytoplasmic + 43 tRNA(Ala), cytoplasmic + 23 tRNA(Asn), cytoplasmic + 25 tRNA(Gln), cytoplasmic + 26 tRNA(Gly), cytoplasmic + 32 tRNA(Lys), cytoplasmic + 25 tRNA(Phe), cytoplasmic + 26 tRNA(Pro), cytoplasmic + 44 tRNA(Ser), cytoplasmic + 24 tRNA(Thr), cytoplasmic + 32 tRNA(Asp), cytoplasmic + KLMA 10498 peptide + 21 s_1583 + 38 s_1591  (cytoplasm)

14829. r_KLMA_10505_peptide_translation
   1021 ATP + 2042 H2O + 1021 GTP + 42 Val-tRNA(Val) + 28 Ile-tRNA(Ile) + 37 Leu-tRNA(Leu) + 15 Met-tRNA(Met) + 14 Cys-tRNA(Cys) + 10 His-tRNA(His) + 25 Tyr-tRNA(Tyr) + 43 Ala-tRNA(Ala) + 31 Asn-tRNA(Asn) + 14 Gln-tRNA(Gln) + 41 Gly-tRNA(Gly) + 23 Lys-tRNA(Lys) + 20 Phe-tRNA(Phe) + 18 Pro-tRNA(Pro) + 30 Ser-tRNA(Ser) + 21 Thr-tRNA(Thr) + 32 Asp-tRNA(Asp) + 33 s_0428 + 33 s_0748 => 2042 H+ + 1021 ADP + 2042 phosphate + 1021 GDP + 42 tRNA(Val), cytoplasmic + 28 tRNA(Ile), cytoplasmic + 37 tRNA(Leu), cytoplasmic + 15 tRNA(Met), cytoplasmic + 14 tRNA(Cys), cytoplasmic + 10 tRNA(His), cytoplasmic + 25 tRNA(Tyr), cytoplasmic + 43 tRNA(Ala), cytoplasmic + 31 tRNA(Asn), cytoplasmic + 14 tRNA(Gln), cytoplasmic + 41 tRNA(Gly), cytoplasmic + 23 tRNA(Lys), cytoplasmic + 20 tRNA(Phe), cytoplasmic + 18 tRNA(Pro), cytoplasmic + 30 tRNA(Ser), cytoplasmic + 21 tRNA(Thr), cytoplasmic + 32 tRNA(Asp), cytoplasmic + KLMA 10505 peptide + 33 s_1583 + 33 s_1591  (cytoplasm)

14830. r_KLMA_10506_peptide_translation
   1419 ATP + 2838 H2O + 1419 GTP + 47 Val-tRNA(Val) + 52 Ile-tRNA(Ile) + 80 Leu-tRNA(Leu) + 7 Trp-tRNA(Trp) + 21 Met-tRNA(Met) + 3 Cys-tRNA(Cys) + 12 His-tRNA(His) + 15 Tyr-tRNA(Tyr) + 50 Ala-tRNA(Ala) + 34 Asn-tRNA(Asn) + 30 Gln-tRNA(Gln) + 43 Gly-tRNA(Gly) + 49 Lys-tRNA(Lys) + 38 Phe-tRNA(Phe) + 29 Pro-tRNA(Pro) + 54 Ser-tRNA(Ser) + 43 Thr-tRNA(Thr) + 28 Asp-tRNA(Asp) + 37 s_0428 + 37 s_0748 => 2838 H+ + 1419 ADP + 2838 phosphate + 1419 GDP + 47 tRNA(Val), cytoplasmic + 52 tRNA(Ile), cytoplasmic + 80 tRNA(Leu), cytoplasmic + 7 tRNA(Trp), cytoplasmic + 21 tRNA(Met), cytoplasmic + 3 tRNA(Cys), cytoplasmic + 12 tRNA(His), cytoplasmic + 15 tRNA(Tyr), cytoplasmic + 50 tRNA(Ala), cytoplasmic + 34 tRNA(Asn), cytoplasmic + 30 tRNA(Gln), cytoplasmic + 43 tRNA(Gly), cytoplasmic + 49 tRNA(Lys), cytoplasmic + 38 tRNA(Phe), cytoplasmic + 29 tRNA(Pro), cytoplasmic + 54 tRNA(Ser), cytoplasmic + 43 tRNA(Thr), cytoplasmic + 28 tRNA(Asp), cytoplasmic + KLMA 10506 peptide + 37 s_1583 + 37 s_1591  (cytoplasm)

14831. r_KLMA_10508_peptide_translation
   1189 ATP + 2378 H2O + 1189 GTP + 42 Val-tRNA(Val) + 44 Ile-tRNA(Ile) + 69 Leu-tRNA(Leu) + 10 Trp-tRNA(Trp) + 16 Met-tRNA(Met) + 11 Cys-tRNA(Cys) + 12 His-tRNA(His) + 25 Tyr-tRNA(Tyr) + 29 Ala-tRNA(Ala) + 34 Asn-tRNA(Asn) + 18 Gln-tRNA(Gln) + 28 Gly-tRNA(Gly) + 28 Lys-tRNA(Lys) + 29 Phe-tRNA(Phe) + 22 Pro-tRNA(Pro) + 41 Ser-tRNA(Ser) + 35 Thr-tRNA(Thr) + 30 Asp-tRNA(Asp) + 37 s_0428 + 34 s_0748 => 2378 H+ + 1189 ADP + 2378 phosphate + 1189 GDP + 42 tRNA(Val), cytoplasmic + 44 tRNA(Ile), cytoplasmic + 69 tRNA(Leu), cytoplasmic + 10 tRNA(Trp), cytoplasmic + 16 tRNA(Met), cytoplasmic + 11 tRNA(Cys), cytoplasmic + 12 tRNA(His), cytoplasmic + 25 tRNA(Tyr), cytoplasmic + 29 tRNA(Ala), cytoplasmic + 34 tRNA(Asn), cytoplasmic + 18 tRNA(Gln), cytoplasmic + 28 tRNA(Gly), cytoplasmic + 28 tRNA(Lys), cytoplasmic + 29 tRNA(Phe), cytoplasmic + 22 tRNA(Pro), cytoplasmic + 41 tRNA(Ser), cytoplasmic + 35 tRNA(Thr), cytoplasmic + 30 tRNA(Asp), cytoplasmic + KLMA 10508 peptide + 37 s_1583 + 34 s_1591  (cytoplasm)

14832. r_KLMA_10511_peptide_translation
   981 ATP + 1962 H2O + 981 GTP + 26 Val-tRNA(Val) + 16 Ile-tRNA(Ile) + 54 Leu-tRNA(Leu) + 8 Trp-tRNA(Trp) + 16 Met-tRNA(Met) + 19 Cys-tRNA(Cys) + 15 His-tRNA(His) + 15 Tyr-tRNA(Tyr) + 24 Ala-tRNA(Ala) + 27 Asn-tRNA(Asn) + 27 Gln-tRNA(Gln) + 16 Gly-tRNA(Gly) + 34 Lys-tRNA(Lys) + 15 Phe-tRNA(Phe) + 19 Pro-tRNA(Pro) + 43 Ser-tRNA(Ser) + 29 Thr-tRNA(Thr) + 25 Asp-tRNA(Asp) + 26 s_0428 + 36 s_0748 => 1962 H+ + 981 ADP + 1962 phosphate + 981 GDP + 26 tRNA(Val), cytoplasmic + 16 tRNA(Ile), cytoplasmic + 54 tRNA(Leu), cytoplasmic + 8 tRNA(Trp), cytoplasmic + 16 tRNA(Met), cytoplasmic + 19 tRNA(Cys), cytoplasmic + 15 tRNA(His), cytoplasmic + 15 tRNA(Tyr), cytoplasmic + 24 tRNA(Ala), cytoplasmic + 27 tRNA(Asn), cytoplasmic + 27 tRNA(Gln), cytoplasmic + 16 tRNA(Gly), cytoplasmic + 34 tRNA(Lys), cytoplasmic + 15 tRNA(Phe), cytoplasmic + 19 tRNA(Pro), cytoplasmic + 43 tRNA(Ser), cytoplasmic + 29 tRNA(Thr), cytoplasmic + 25 tRNA(Asp), cytoplasmic + KLMA 10511 peptide + 26 s_1583 + 36 s_1591  (cytoplasm)

14833. r_KLMA_10513_peptide_translation
   479 ATP + 958 H2O + 479 GTP + 20 Val-tRNA(Val) + 6 Ile-tRNA(Ile) + 25 Leu-tRNA(Leu) + Trp-tRNA(Trp) + 6 Met-tRNA(Met) + 4 Cys-tRNA(Cys) + 10 His-tRNA(His) + 10 Tyr-tRNA(Tyr) + 16 Ala-tRNA(Ala) + 3 Asn-tRNA(Asn) + 20 Gln-tRNA(Gln) + 15 Gly-tRNA(Gly) + 16 Lys-tRNA(Lys) + 4 Phe-tRNA(Phe) + 15 Pro-tRNA(Pro) + 10 Ser-tRNA(Ser) + 12 Thr-tRNA(Thr) + 13 Asp-tRNA(Asp) + 17 s_0428 + 16 s_0748 => 958 H+ + 479 ADP + 958 phosphate + 479 GDP + 20 tRNA(Val), cytoplasmic + 6 tRNA(Ile), cytoplasmic + 25 tRNA(Leu), cytoplasmic + tRNA(Trp), cytoplasmic + 6 tRNA(Met), cytoplasmic + 4 tRNA(Cys), cytoplasmic + 10 tRNA(His), cytoplasmic + 10 tRNA(Tyr), cytoplasmic + 16 tRNA(Ala), cytoplasmic + 3 tRNA(Asn), cytoplasmic + 20 tRNA(Gln), cytoplasmic + 15 tRNA(Gly), cytoplasmic + 16 tRNA(Lys), cytoplasmic + 4 tRNA(Phe), cytoplasmic + 15 tRNA(Pro), cytoplasmic + 10 tRNA(Ser), cytoplasmic + 12 tRNA(Thr), cytoplasmic + 13 tRNA(Asp), cytoplasmic + KLMA 10513 peptide + 17 s_1583 + 16 s_1591  (cytoplasm)

14834. r_KLMA_10514_peptide_translation
   751 ATP + 1502 H2O + 751 GTP + 27 Val-tRNA(Val) + 20 Ile-tRNA(Ile) + 32 Leu-tRNA(Leu) + 8 Trp-tRNA(Trp) + 9 Met-tRNA(Met) + 4 Cys-tRNA(Cys) + 2 His-tRNA(His) + 16 Tyr-tRNA(Tyr) + 26 Ala-tRNA(Ala) + 16 Asn-tRNA(Asn) + 11 Gln-tRNA(Gln) + 34 Gly-tRNA(Gly) + 27 Lys-tRNA(Lys) + 14 Phe-tRNA(Phe) + 21 Pro-tRNA(Pro) + 20 Ser-tRNA(Ser) + 23 Thr-tRNA(Thr) + 19 Asp-tRNA(Asp) + 17 s_0428 + 29 s_0748 => 1502 H+ + 751 ADP + 1502 phosphate + 751 GDP + 27 tRNA(Val), cytoplasmic + 20 tRNA(Ile), cytoplasmic + 32 tRNA(Leu), cytoplasmic + 8 tRNA(Trp), cytoplasmic + 9 tRNA(Met), cytoplasmic + 4 tRNA(Cys), cytoplasmic + 2 tRNA(His), cytoplasmic + 16 tRNA(Tyr), cytoplasmic + 26 tRNA(Ala), cytoplasmic + 16 tRNA(Asn), cytoplasmic + 11 tRNA(Gln), cytoplasmic + 34 tRNA(Gly), cytoplasmic + 27 tRNA(Lys), cytoplasmic + 14 tRNA(Phe), cytoplasmic + 21 tRNA(Pro), cytoplasmic + 20 tRNA(Ser), cytoplasmic + 23 tRNA(Thr), cytoplasmic + 19 tRNA(Asp), cytoplasmic + KLMA 10514 peptide + 17 s_1583 + 29 s_1591  (cytoplasm)

14835. r_KLMA_10516_peptide_translation
   791 ATP + 1582 H2O + 791 GTP + 39 Val-tRNA(Val) + 21 Ile-tRNA(Ile) + 23 Leu-tRNA(Leu) + 5 Trp-tRNA(Trp) + 4 Met-tRNA(Met) + 8 Cys-tRNA(Cys) + 7 His-tRNA(His) + 7 Tyr-tRNA(Tyr) + 19 Ala-tRNA(Ala) + 35 Asn-tRNA(Asn) + 11 Gln-tRNA(Gln) + 47 Gly-tRNA(Gly) + 28 Lys-tRNA(Lys) + 11 Phe-tRNA(Phe) + 8 Pro-tRNA(Pro) + 45 Ser-tRNA(Ser) + 31 Thr-tRNA(Thr) + 31 Asp-tRNA(Asp) + 6 s_0428 + 9 s_0748 => 1582 H+ + 791 ADP + 1582 phosphate + 791 GDP + 39 tRNA(Val), cytoplasmic + 21 tRNA(Ile), cytoplasmic + 23 tRNA(Leu), cytoplasmic + 5 tRNA(Trp), cytoplasmic + 4 tRNA(Met), cytoplasmic + 8 tRNA(Cys), cytoplasmic + 7 tRNA(His), cytoplasmic + 7 tRNA(Tyr), cytoplasmic + 19 tRNA(Ala), cytoplasmic + 35 tRNA(Asn), cytoplasmic + 11 tRNA(Gln), cytoplasmic + 47 tRNA(Gly), cytoplasmic + 28 tRNA(Lys), cytoplasmic + 11 tRNA(Phe), cytoplasmic + 8 tRNA(Pro), cytoplasmic + 45 tRNA(Ser), cytoplasmic + 31 tRNA(Thr), cytoplasmic + 31 tRNA(Asp), cytoplasmic + KLMA 10516 peptide + 6 s_1583 + 9 s_1591  (cytoplasm)

14836. r_KLMA_10518_peptide_translation
   1115 ATP + 2230 H2O + 1115 GTP + 39 Val-tRNA(Val) + 21 Ile-tRNA(Ile) + 38 Leu-tRNA(Leu) + 15 Trp-tRNA(Trp) + 7 Met-tRNA(Met) + Cys-tRNA(Cys) + 13 His-tRNA(His) + 32 Tyr-tRNA(Tyr) + 30 Ala-tRNA(Ala) + 50 Asn-tRNA(Asn) + 17 Gln-tRNA(Gln) + 41 Gly-tRNA(Gly) + 24 Lys-tRNA(Lys) + 36 Phe-tRNA(Phe) + 27 Pro-tRNA(Pro) + 57 Ser-tRNA(Ser) + 39 Thr-tRNA(Thr) + 41 Asp-tRNA(Asp) + 12 s_0428 + 17 s_0748 => 2230 H+ + 1115 ADP + 2230 phosphate + 1115 GDP + 39 tRNA(Val), cytoplasmic + 21 tRNA(Ile), cytoplasmic + 38 tRNA(Leu), cytoplasmic + 15 tRNA(Trp), cytoplasmic + 7 tRNA(Met), cytoplasmic + tRNA(Cys), cytoplasmic + 13 tRNA(His), cytoplasmic + 32 tRNA(Tyr), cytoplasmic + 30 tRNA(Ala), cytoplasmic + 50 tRNA(Asn), cytoplasmic + 17 tRNA(Gln), cytoplasmic + 41 tRNA(Gly), cytoplasmic + 24 tRNA(Lys), cytoplasmic + 36 tRNA(Phe), cytoplasmic + 27 tRNA(Pro), cytoplasmic + 57 tRNA(Ser), cytoplasmic + 39 tRNA(Thr), cytoplasmic + 41 tRNA(Asp), cytoplasmic + KLMA 10518 peptide + 12 s_1583 + 17 s_1591  (cytoplasm)

14837. r_KLMA_10519_peptide_translation
   1213 ATP + 2426 H2O + 1213 GTP + 57 Val-tRNA(Val) + 52 Ile-tRNA(Ile) + 60 Leu-tRNA(Leu) + 19 Trp-tRNA(Trp) + 15 Met-tRNA(Met) + 7 Cys-tRNA(Cys) + 13 His-tRNA(His) + 28 Tyr-tRNA(Tyr) + 50 Ala-tRNA(Ala) + 13 Asn-tRNA(Asn) + 18 Gln-tRNA(Gln) + 35 Gly-tRNA(Gly) + 26 Lys-tRNA(Lys) + 38 Phe-tRNA(Phe) + 20 Pro-tRNA(Pro) + 54 Ser-tRNA(Ser) + 40 Thr-tRNA(Thr) + 21 Asp-tRNA(Asp) + 23 s_0428 + 17 s_0748 => 2426 H+ + 1213 ADP + 2426 phosphate + 1213 GDP + 57 tRNA(Val), cytoplasmic + 52 tRNA(Ile), cytoplasmic + 60 tRNA(Leu), cytoplasmic + 19 tRNA(Trp), cytoplasmic + 15 tRNA(Met), cytoplasmic + 7 tRNA(Cys), cytoplasmic + 13 tRNA(His), cytoplasmic + 28 tRNA(Tyr), cytoplasmic + 50 tRNA(Ala), cytoplasmic + 13 tRNA(Asn), cytoplasmic + 18 tRNA(Gln), cytoplasmic + 35 tRNA(Gly), cytoplasmic + 26 tRNA(Lys), cytoplasmic + 38 tRNA(Phe), cytoplasmic + 20 tRNA(Pro), cytoplasmic + 54 tRNA(Ser), cytoplasmic + 40 tRNA(Thr), cytoplasmic + 21 tRNA(Asp), cytoplasmic + KLMA 10519 peptide + 23 s_1583 + 17 s_1591  (cytoplasm)

14838. r_KLMA_10524_peptide_translation
   921 ATP + 1842 H2O + 921 GTP + 37 Val-tRNA(Val) + 20 Ile-tRNA(Ile) + 39 Leu-tRNA(Leu) + 6 Trp-tRNA(Trp) + 8 Met-tRNA(Met) + 9 Cys-tRNA(Cys) + 8 His-tRNA(His) + 21 Tyr-tRNA(Tyr) + 27 Ala-tRNA(Ala) + 23 Asn-tRNA(Asn) + 23 Gln-tRNA(Gln) + 27 Gly-tRNA(Gly) + 43 Lys-tRNA(Lys) + 18 Phe-tRNA(Phe) + 17 Pro-tRNA(Pro) + 26 Ser-tRNA(Ser) + 14 Thr-tRNA(Thr) + 23 Asp-tRNA(Asp) + 21 s_0428 + 50 s_0748 => 1842 H+ + 921 ADP + 1842 phosphate + 921 GDP + 37 tRNA(Val), cytoplasmic + 20 tRNA(Ile), cytoplasmic + 39 tRNA(Leu), cytoplasmic + 6 tRNA(Trp), cytoplasmic + 8 tRNA(Met), cytoplasmic + 9 tRNA(Cys), cytoplasmic + 8 tRNA(His), cytoplasmic + 21 tRNA(Tyr), cytoplasmic + 27 tRNA(Ala), cytoplasmic + 23 tRNA(Asn), cytoplasmic + 23 tRNA(Gln), cytoplasmic + 27 tRNA(Gly), cytoplasmic + 43 tRNA(Lys), cytoplasmic + 18 tRNA(Phe), cytoplasmic + 17 tRNA(Pro), cytoplasmic + 26 tRNA(Ser), cytoplasmic + 14 tRNA(Thr), cytoplasmic + 23 tRNA(Asp), cytoplasmic + KLMA 10524 peptide + 21 s_1583 + 50 s_1591  (cytoplasm)

14839. r_KLMA_10527_peptide_translation
   731 ATP + 1462 H2O + 731 GTP + 19 Val-tRNA(Val) + 18 Ile-tRNA(Ile) + 44 Leu-tRNA(Leu) + 8 Met-tRNA(Met) + 2 Cys-tRNA(Cys) + 6 His-tRNA(His) + 8 Tyr-tRNA(Tyr) + 15 Ala-tRNA(Ala) + 24 Asn-tRNA(Asn) + 37 Gln-tRNA(Gln) + 13 Gly-tRNA(Gly) + 29 Lys-tRNA(Lys) + 19 Phe-tRNA(Phe) + 13 Pro-tRNA(Pro) + 21 Ser-tRNA(Ser) + 18 Thr-tRNA(Thr) + 29 Asp-tRNA(Asp) + 19 s_0428 + 23 s_0748 => 1462 H+ + 731 ADP + 1462 phosphate + 731 GDP + 19 tRNA(Val), cytoplasmic + 18 tRNA(Ile), cytoplasmic + 44 tRNA(Leu), cytoplasmic + 8 tRNA(Met), cytoplasmic + 2 tRNA(Cys), cytoplasmic + 6 tRNA(His), cytoplasmic + 8 tRNA(Tyr), cytoplasmic + 15 tRNA(Ala), cytoplasmic + 24 tRNA(Asn), cytoplasmic + 37 tRNA(Gln), cytoplasmic + 13 tRNA(Gly), cytoplasmic + 29 tRNA(Lys), cytoplasmic + 19 tRNA(Phe), cytoplasmic + 13 tRNA(Pro), cytoplasmic + 21 tRNA(Ser), cytoplasmic + 18 tRNA(Thr), cytoplasmic + 29 tRNA(Asp), cytoplasmic + KLMA 10527 peptide + 19 s_1583 + 23 s_1591  (cytoplasm)

14840. r_KLMA_10532_peptide_translation
   1185 ATP + 2370 H2O + 1185 GTP + 55 Val-tRNA(Val) + 57 Ile-tRNA(Ile) + 62 Leu-tRNA(Leu) + 14 Trp-tRNA(Trp) + 17 Met-tRNA(Met) + 12 Cys-tRNA(Cys) + 11 His-tRNA(His) + 17 Tyr-tRNA(Tyr) + 36 Ala-tRNA(Ala) + 17 Asn-tRNA(Asn) + 10 Gln-tRNA(Gln) + 52 Gly-tRNA(Gly) + 27 Lys-tRNA(Lys) + 38 Phe-tRNA(Phe) + 20 Pro-tRNA(Pro) + 53 Ser-tRNA(Ser) + 24 Thr-tRNA(Thr) + 23 Asp-tRNA(Asp) + 25 s_0428 + 22 s_0748 => 2370 H+ + 1185 ADP + 2370 phosphate + 1185 GDP + 55 tRNA(Val), cytoplasmic + 57 tRNA(Ile), cytoplasmic + 62 tRNA(Leu), cytoplasmic + 14 tRNA(Trp), cytoplasmic + 17 tRNA(Met), cytoplasmic + 12 tRNA(Cys), cytoplasmic + 11 tRNA(His), cytoplasmic + 17 tRNA(Tyr), cytoplasmic + 36 tRNA(Ala), cytoplasmic + 17 tRNA(Asn), cytoplasmic + 10 tRNA(Gln), cytoplasmic + 52 tRNA(Gly), cytoplasmic + 27 tRNA(Lys), cytoplasmic + 38 tRNA(Phe), cytoplasmic + 20 tRNA(Pro), cytoplasmic + 53 tRNA(Ser), cytoplasmic + 24 tRNA(Thr), cytoplasmic + 23 tRNA(Asp), cytoplasmic + KLMA 10532 peptide + 25 s_1583 + 22 s_1591  (cytoplasm)

14841. r_KLMA_10537_peptide_translation
   1175 ATP + 2350 H2O + 1175 GTP + 31 Val-tRNA(Val) + 29 Ile-tRNA(Ile) + 45 Leu-tRNA(Leu) + 9 Trp-tRNA(Trp) + 8 Met-tRNA(Met) + 4 Cys-tRNA(Cys) + 23 His-tRNA(His) + 22 Tyr-tRNA(Tyr) + 26 Ala-tRNA(Ala) + 35 Asn-tRNA(Asn) + 30 Gln-tRNA(Gln) + 28 Gly-tRNA(Gly) + 34 Lys-tRNA(Lys) + 33 Phe-tRNA(Phe) + 31 Pro-tRNA(Pro) + 49 Ser-tRNA(Ser) + 30 Thr-tRNA(Thr) + 48 Asp-tRNA(Asp) + 33 s_0428 + 39 s_0748 => 2350 H+ + 1175 ADP + 2350 phosphate + 1175 GDP + 31 tRNA(Val), cytoplasmic + 29 tRNA(Ile), cytoplasmic + 45 tRNA(Leu), cytoplasmic + 9 tRNA(Trp), cytoplasmic + 8 tRNA(Met), cytoplasmic + 4 tRNA(Cys), cytoplasmic + 23 tRNA(His), cytoplasmic + 22 tRNA(Tyr), cytoplasmic + 26 tRNA(Ala), cytoplasmic + 35 tRNA(Asn), cytoplasmic + 30 tRNA(Gln), cytoplasmic + 28 tRNA(Gly), cytoplasmic + 34 tRNA(Lys), cytoplasmic + 33 tRNA(Phe), cytoplasmic + 31 tRNA(Pro), cytoplasmic + 49 tRNA(Ser), cytoplasmic + 30 tRNA(Thr), cytoplasmic + 48 tRNA(Asp), cytoplasmic + KLMA 10537 peptide + 33 s_1583 + 39 s_1591  (cytoplasm)

14842. r_KLMA_10540_peptide_translation
   835 ATP + 1670 H2O + 835 GTP + 42 Val-tRNA(Val) + 22 Ile-tRNA(Ile) + 41 Leu-tRNA(Leu) + 2 Trp-tRNA(Trp) + 3 Met-tRNA(Met) + Cys-tRNA(Cys) + 8 His-tRNA(His) + 6 Tyr-tRNA(Tyr) + 43 Ala-tRNA(Ala) + 19 Asn-tRNA(Asn) + 9 Gln-tRNA(Gln) + 37 Gly-tRNA(Gly) + 40 Lys-tRNA(Lys) + 20 Phe-tRNA(Phe) + 17 Pro-tRNA(Pro) + 23 Ser-tRNA(Ser) + 21 Thr-tRNA(Thr) + 30 Asp-tRNA(Asp) + 10 s_0428 + 23 s_0748 => 1670 H+ + 835 ADP + 1670 phosphate + 835 GDP + 42 tRNA(Val), cytoplasmic + 22 tRNA(Ile), cytoplasmic + 41 tRNA(Leu), cytoplasmic + 2 tRNA(Trp), cytoplasmic + 3 tRNA(Met), cytoplasmic + tRNA(Cys), cytoplasmic + 8 tRNA(His), cytoplasmic + 6 tRNA(Tyr), cytoplasmic + 43 tRNA(Ala), cytoplasmic + 19 tRNA(Asn), cytoplasmic + 9 tRNA(Gln), cytoplasmic + 37 tRNA(Gly), cytoplasmic + 40 tRNA(Lys), cytoplasmic + 20 tRNA(Phe), cytoplasmic + 17 tRNA(Pro), cytoplasmic + 23 tRNA(Ser), cytoplasmic + 21 tRNA(Thr), cytoplasmic + 30 tRNA(Asp), cytoplasmic + KLMA 10540 peptide + 10 s_1583 + 23 s_1591  (cytoplasm)

14843. r_KLMA_10545_peptide_translation
   1115 ATP + 2230 H2O + 1115 GTP + 47 Val-tRNA(Val) + 46 Ile-tRNA(Ile) + 50 Leu-tRNA(Leu) + 12 Trp-tRNA(Trp) + 19 Met-tRNA(Met) + 10 Cys-tRNA(Cys) + 8 His-tRNA(His) + 18 Tyr-tRNA(Tyr) + 39 Ala-tRNA(Ala) + 22 Asn-tRNA(Asn) + 17 Gln-tRNA(Gln) + 47 Gly-tRNA(Gly) + 31 Lys-tRNA(Lys) + 38 Phe-tRNA(Phe) + 23 Pro-tRNA(Pro) + 47 Ser-tRNA(Ser) + 27 Thr-tRNA(Thr) + 18 Asp-tRNA(Asp) + 14 s_0428 + 24 s_0748 => 2230 H+ + 1115 ADP + 2230 phosphate + 1115 GDP + 47 tRNA(Val), cytoplasmic + 46 tRNA(Ile), cytoplasmic + 50 tRNA(Leu), cytoplasmic + 12 tRNA(Trp), cytoplasmic + 19 tRNA(Met), cytoplasmic + 10 tRNA(Cys), cytoplasmic + 8 tRNA(His), cytoplasmic + 18 tRNA(Tyr), cytoplasmic + 39 tRNA(Ala), cytoplasmic + 22 tRNA(Asn), cytoplasmic + 17 tRNA(Gln), cytoplasmic + 47 tRNA(Gly), cytoplasmic + 31 tRNA(Lys), cytoplasmic + 38 tRNA(Phe), cytoplasmic + 23 tRNA(Pro), cytoplasmic + 47 tRNA(Ser), cytoplasmic + 27 tRNA(Thr), cytoplasmic + 18 tRNA(Asp), cytoplasmic + KLMA 10545 peptide + 14 s_1583 + 24 s_1591  (cytoplasm)

14844. r_KLMA_10546_peptide_translation
   1145 ATP + 2290 H2O + 1145 GTP + 37 Val-tRNA(Val) + 51 Ile-tRNA(Ile) + 44 Leu-tRNA(Leu) + 12 Trp-tRNA(Trp) + 22 Met-tRNA(Met) + 9 Cys-tRNA(Cys) + 9 His-tRNA(His) + 20 Tyr-tRNA(Tyr) + 42 Ala-tRNA(Ala) + 28 Asn-tRNA(Asn) + 19 Gln-tRNA(Gln) + 51 Gly-tRNA(Gly) + 29 Lys-tRNA(Lys) + 36 Phe-tRNA(Phe) + 25 Pro-tRNA(Pro) + 48 Ser-tRNA(Ser) + 31 Thr-tRNA(Thr) + 20 Asp-tRNA(Asp) + 20 s_0428 + 19 s_0748 => 2290 H+ + 1145 ADP + 2290 phosphate + 1145 GDP + 37 tRNA(Val), cytoplasmic + 51 tRNA(Ile), cytoplasmic + 44 tRNA(Leu), cytoplasmic + 12 tRNA(Trp), cytoplasmic + 22 tRNA(Met), cytoplasmic + 9 tRNA(Cys), cytoplasmic + 9 tRNA(His), cytoplasmic + 20 tRNA(Tyr), cytoplasmic + 42 tRNA(Ala), cytoplasmic + 28 tRNA(Asn), cytoplasmic + 19 tRNA(Gln), cytoplasmic + 51 tRNA(Gly), cytoplasmic + 29 tRNA(Lys), cytoplasmic + 36 tRNA(Phe), cytoplasmic + 25 tRNA(Pro), cytoplasmic + 48 tRNA(Ser), cytoplasmic + 31 tRNA(Thr), cytoplasmic + 20 tRNA(Asp), cytoplasmic + KLMA 10546 peptide + 20 s_1583 + 19 s_1591  (cytoplasm)

14845. r_KLMA_10547_peptide_translation
   1127 ATP + 2254 H2O + 1127 GTP + 36 Val-tRNA(Val) + 50 Ile-tRNA(Ile) + 45 Leu-tRNA(Leu) + 12 Trp-tRNA(Trp) + 24 Met-tRNA(Met) + 11 Cys-tRNA(Cys) + 5 His-tRNA(His) + 19 Tyr-tRNA(Tyr) + 41 Ala-tRNA(Ala) + 29 Asn-tRNA(Asn) + 20 Gln-tRNA(Gln) + 51 Gly-tRNA(Gly) + 26 Lys-tRNA(Lys) + 36 Phe-tRNA(Phe) + 22 Pro-tRNA(Pro) + 49 Ser-tRNA(Ser) + 27 Thr-tRNA(Thr) + 22 Asp-tRNA(Asp) + 18 s_0428 + 20 s_0748 => 2254 H+ + 1127 ADP + 2254 phosphate + 1127 GDP + 36 tRNA(Val), cytoplasmic + 50 tRNA(Ile), cytoplasmic + 45 tRNA(Leu), cytoplasmic + 12 tRNA(Trp), cytoplasmic + 24 tRNA(Met), cytoplasmic + 11 tRNA(Cys), cytoplasmic + 5 tRNA(His), cytoplasmic + 19 tRNA(Tyr), cytoplasmic + 41 tRNA(Ala), cytoplasmic + 29 tRNA(Asn), cytoplasmic + 20 tRNA(Gln), cytoplasmic + 51 tRNA(Gly), cytoplasmic + 26 tRNA(Lys), cytoplasmic + 36 tRNA(Phe), cytoplasmic + 22 tRNA(Pro), cytoplasmic + 49 tRNA(Ser), cytoplasmic + 27 tRNA(Thr), cytoplasmic + 22 tRNA(Asp), cytoplasmic + KLMA 10547 peptide + 18 s_1583 + 20 s_1591  (cytoplasm)